Organism: Homo sapiens
Category: Metabolic

Summary:
A triglyceride (TG, triacylglycerol, TAG, or triacylglyceride) is an ester derived from glycerol and three fatty acids. Triglycerides are the main constituents of body fat in humans and other animals, as well as vegetable fat. They are also present in the blood to enable the bidirectional transference of adipose fat and blood glucose from the liver, and are a major component of human skin oils. (Wikipedia) De novo biosynthesis of triglycerides is also known as the phosphatidic acid pathway, and it is mainly associated with the liver and adipose tissue. All membrane-localized enzymes are coloured dark green in the image. First, dihydroxyacetone phosphate (or glycerone phosphate) from glycolysis is used by the cytosolic enzyme glycerol-3-phosphate dehydrogenase [NAD(+)] to synthesize sn-glycerol 3-phosphate. Second, the mitochondrial outer membrane enzyme glycerol-3-phosphate acyltransferase esterifies an acyl-group to the sn-1 position of sn-glycerol 3-phosphate to form 1-acyl-sn-glycerol 3-phosphate (lysophosphatidic acid or LPA). The next three steps are localized to the endoplasmic reticulum membrane. The enzyme 1-acyl-sn-glycerol-3-phosphate acyltransferase converts LPA into phosphatidic acid (1,2-diacyl-sn-glycerol 3-phosphate) by esterifying an acyl-group to the sn-2 position of the glycerol backbone. Next, magnesium-dependent phosphatidate phosphatase catalyzes the conversion of phosphatidic acid into diacylglycerol. Last, the enzyme diacylglycerol O-acyltransferase synthesizes triacylglycerol from diacylglycerol and a fatty acyl-CoA.

Proteins:
Glycerol-3-phosphate acyltransferase 1, mitochondrial (GPAM, Q9HCL2); Glycerol-3-phosphate dehydrogenase [NAD(+)], cytoplasmic (GPD1, P21695); 1-acyl-sn-glycerol-3-phosphate acyltransferase alpha (AGPAT1, Q99943); Diacylglycerol O-acyltransferase 1 (DGAT1, O75907); Phosphatidate phosphatase LPIN1 (LPIN1, Q14693)

Metabolites:
Anteisoheneicosanoyl-CoA; Anteisopentacosanoyl-CoA; Coenzyme A; DG(a-21:0/a-25:0/0:0); Dihydroxyacetone phosphate; Glycerol 3-phosphate; Hydrogen Ion; LPA(a-21:0/0:0); NAD; NADH; PA(a-21:0/a-25:0); Phosphate; TG(a-21:0/a-25:0/13:0); Tridecanoyl-CoA; Water

Reactions:
1. NADH + Dihydroxyacetone phosphate + Hydrogen Ion => NAD + Glycerol 3-phosphate; catalyst: Glycerol-3-phosphate dehydrogenase [NAD(+)], cytoplasmic (GPD1)
2. Anteisoheneicosanoyl-CoA + Glycerol 3-phosphate => Coenzyme A + LPA(a-21:0/0:0); catalyst: Glycerol-3-phosphate acyltransferase 1, mitochondrial (GPAM)
3. Anteisopentacosanoyl-CoA + LPA(a-21:0/0:0) => Coenzyme A + PA(a-21:0/a-25:0); catalyst: 1-acyl-sn-glycerol-3-phosphate acyltransferase alpha (AGPAT1)
4. Water + PA(a-21:0/a-25:0) => DG(a-21:0/a-25:0/0:0) + Phosphate; catalyst: Phosphatidate phosphatase LPIN1 (LPIN1)
5. DG(a-21:0/a-25:0/0:0) + Tridecanoyl-CoA => Coenzyme A + TG(a-21:0/a-25:0/13:0); catalyst: Diacylglycerol O-acyltransferase 1 (DGAT1)

Linked pathways:
Glycolysis via Dihydroxyacetone phosphate

References:
PMID 18238778, PMID 21873652, PMID 16214399, PMID 8944226, PMID 24549054, PMID 7772607, PMID 14702039, PMID 17974005

Pathway: De Novo Triacylglycerol Biosynthesis TG(a-21:0/a-25:0/13:0) (SMP0038360, PW039264)